Citric Acid Cycle in Thiobacillus denitrificans DSM 12475
Subsystem of EMBL GEMs Thiobacillus denitrificans DSM 12475, a genome-scale metabolic model of Thiobacillus denitrificans DSM 12475. It holds 7 reactions and 6 genes.
The model file names no subsystems; reactions are grouped by the subsystem or pathway that their identifiers have in BiGG, VMH, KEGG or MetaCyc, so a group may be only a fragment of its pathway.

reaction | equation | compartment | EC | gene rule | PMID
AKGDb: Oxoglutarate dehydrogenase (dihydrolipoamide S-succinyltransferase) | Coenzyme A + S Succinyldihydrolipoamide -> Succinyl-CoA + Dihydrolipoamide | cytosol | 2.3.1.61 | WP_018077327.1 | -
SUCOAS: Succinyl-CoA synthetase (ADP-forming) | ATP + Coenzyme A + Succinate <-> ADP + Phosphate + Succinyl-CoA | cytosol | 6.2.1.5 | WP_018077524.1 and WP_018077525.1 | -
CS: Citrate synthase | Acetyl-CoA + H2O + Oxaloacetate -> Citrate + Coenzyme A + H+ | cytosol | 2.3.3.3 | WP_018077328.1 | -
ACONT: Aconitase | Citrate <-> Isocitrate | cytosol | 4.2.1.3 | WP_018078883.1 | -
ACONTb: Aconitase (half-reaction B, Isocitrate hydro-lyase) | Cis-Aconitate + H2O <-> Isocitrate | cytosol | 4.2.1.3 | WP_018078883.1 | -
ICDHyr: Isocitrate dehydrogenase (NADP) | Isocitrate + Nicotinamide adenine dinucleotide phosphate <-> 2-Oxoglutarate + CO2 + Nicotinamide adenine dinucleotide phosphate - reduced | cytosol | 1.1.1.42 | WP_018078930.1 | -
ACONTa: Aconitase (half-reaction A, Citrate hydro-lyase) | Citrate <-> Cis-Aconitate + H2O | cytosol | 4.2.1.3 | WP_018078883.1 | -